Cardiolipin Biosynthesis CL(a-15:0/i-18:0/a-21:0/a-25:0) (PW479943)

Organism: Homo sapiens
Category: Metabolic

Summary
Cardiolipin (CL) is an important component of the inner mitochondrial membrane where it constitutes about 20% of the total lipid composition. It is essential for the optimal function of numerous enzymes that are involved in mitochondrial energy metabolism (Wikipedia). Cardiolipin biosynthesis occurs mainly in the mitochondria, but there also exists an alternative synthesis route for CDP-diacylglycerol that takes place in the endoplasmic reticulum. This second route may supplement this pathway. All membrane-localized enzymes are coloured dark green in the image. First, dihydroxyacetone phosphate (or glycerone phosphate) from glycolysis is used by the cytosolic enzyme glycerol-3-phosphate dehydrogenase [NAD(+)] to synthesize sn-glycerol 3-phosphate. Second, the mitochondrial outer membrane enzyme glycerol-3-phosphate acyltransferase esterifies an acyl-group to the sn-1 position of sn-glycerol 3-phosphate to form 1-acyl-sn-glycerol 3-phosphate (lysophosphatidic acid or LPA). Third, the enzyme 1-acyl-sn-glycerol-3-phosphate acyltransferase converts LPA into phosphatidic acid (PA or 1,2-diacyl-sn-glycerol 3-phosphate) by esterifying an acyl-group to the sn-2 position of the glycerol backbone. PA is then transferred to the inner mitochondrial membrane to continue cardiolipin synthesis. Fourth, magnesium-dependent phosphatidate cytidylyltransferase catalyzes the conversion of PA into CDP-diacylglycerol. Fifth, CDP-diacylglycerol--glycerol-3-phosphate 3-phosphatidyltransferase synthesizes phosphatidylglycerophosphate (PGP). Sixth, phosphatidylglycerophosphatase and protein-tyrosine phosphatase dephosphorylates PGP to form phosphatidylglycerol (PG). Last, cardiolipin synthase catalyzes the synthesis of cardiolipin by transferring a phosphatidyl group from a second CDP-diacylglycerol to PG. It requires a divalent metal cation cofactor.

Reactions among these elements
1. Dihydroxyacetone phosphate + NADH => Glycerol 3-phosphate + NAD; catalysed by Glycerol-3-phosphate dehydrogenase [NAD(+)], cytoplasmic (GPD1)

Proteins
Glycerol-3-phosphate dehydrogenase [NAD(+)], cytoplasmic (GPD1, P21695); 1-Acyl-sn-glycerol-3-phosphate acyltransferase epsilon (AGPAT5, Q9NUQ2); Phosphatidate cytidylyltransferase 2 (CDS2, O95674); CDP-diacylglycerol--glycerol-3-phosphate 3-phosphatidyltransferase, mitochondrial (PGS1, Q32NB8); Phosphatidylglycerophosphatase and protein-tyrosine phosphatase 1 (PTPMT1, Q8WUK0); Cardiolipin synthase (CRLS1, Q9UJA2); Glycerol-3-phosphate acyltransferase

Genes in the diagram
GPAM

Metabolites
Anteisopentadecanoyl-CoA; CDP-DG(a-15:0/i-18:0); CDP-DG(a-21:0/a-25:0); Coenzyme A; Cytidine monophosphate; Cytidine triphosphate; Dihydroxyacetone phosphate; Glycerol 3-phosphate; Hydrogen Ion; Isooctadecanoyl-CoA; NAD; NADH; PG(16:0/16:0); Phosphate; Pyrophosphate; Water

References
PMID 16678169, PMID 21173190, PMID 22409430, PMID 18238778